Retinol metabolism in [Clostridium] clostridioforme 1 (metagenomic species pangenome msp_0020)
Subsystem of Gut microbiome atlas model msp_0020, a genome-scale metabolic model of [Clostridium] clostridioforme 1 (metagenomic species pangenome msp_0020). It holds 3 reactions.
The model file names no subsystems; reactions are grouped by the subsystem or pathway that their identifiers have in BiGG, VMH, KEGG or MetaCyc, so a group may be only a fragment of its pathway.

1. Retinol:NAD+ oxidoreductase (rxn01530), EC 1.1.1.105, 1.1.1.1
   NADH + H+ + Retinal -> NAD + Retinol  (cytosol)

2. phosphatidylcholine:retinol O-acyltransferase (rxn11897), EC 2.3.1.135
   Retinol + Lecithin <-> 3-Lysolecithin + Retinyl ester  (cytosol)

3. phosphatidylcholine:retinol O-acyltransferase (rxn11899), EC 2.3.1.135
   11-cis-Retinol + Palmitoylphosphatidylcholine <-> 11-cis-Retinyl palmitate + 3-Lysolecithin  (cytosol)